Lysine metabolism in Escherichia coli KTE96
Subsystem of AGORA2 Escherichia coli KTE96, a genome-scale metabolic model of Escherichia coli KTE96, version 2.01. It holds 10 reactions and 13 genes.

1. 4-hydroxy-tetrahydrodipicolinate synthase (4HTHDS)
   L-Aspartate 4-semialdehyde + Pyruvate ⇌ 4-hydroxy-tetrahydrodipicolinate + H2O + H+  (cytosol)
   Genes: 1182697.3.1485.peg or 1182697.3.1936.peg or 1182697.3.536.peg

2. 4-hydroxy-tetrahydrodipicolinate reductase (4HTHDR)
   4-hydroxy-tetrahydrodipicolinate + H+ + NADH ⇌ H2O + NAD+ + 2,3,4,5-Tetrahydrodipicolinate  (cytosol)
   Genes: 1182697.3.2496.peg

3. tetrahydrodipicolinate succinylase (THDPS), EC 2.3.1.117
   H2O + Succinyl-CoA + 2,3,4,5-Tetrahydrodipicolinate → CoA + N-Succinyl-2-L-amino-6-oxoheptanedioate  (cytosol)
   Genes: 1182697.3.2630.peg

4. succinyldiaminopimelate transaminase (SDPTA), EC 2.6.1.17
   2-Oxoglutarate + N-Succinyl-LL-2,6-diaminoheptanedioate ⇌ L-glutamate + N-Succinyl-2-L-amino-6-oxoheptanedioate  (cytosol)
   Genes: 1182697.3.2046_8.peg

5. N-acetyl-L,L-diaminopimelate deacetylase (DAPDA), EC 3.5.1.47
   H2O + N6-Acetyl-LL-2,6-diaminoheptanedioate ⇌ LL-2,6-Diaminoheptanedioate + Acetate  (cytosol)
   Genes: 1182697.3.1699_17.peg

6. diaminopimelate epimerase (DAPE), EC 5.1.1.7
   LL-2,6-Diaminoheptanedioate ⇌ meso-2,6-Diaminoheptanedioate  (cytosol)
   Genes: A1WG_RS12840

7. diaminopimelate decarboxylase (DAPDC), EC 4.1.1.20
   meso-2,6-Diaminoheptanedioate + H+ → CO2 + L-lysine  (cytosol)
   Genes: 1182697.3.1714_22.peg or 1182697.3.249_21.peg

8. Lysine 2,3-aminomutase (EC 5.4.3.2) (LYSAM)
   L-lysine ⇌ (3S)-3,6-Diaminohexanoate  (cytosol)
   Genes: A1WG_RS10255

9. lysine decarboxylase (LYSDC), EC 4.1.1.18
   H+ + L-lysine → 1,5-Diaminopentane + CO2  (cytosol)
   Genes: A1WG_RS10330

10. succinyl-diaminopimelate desuccinylase (SDPDS), EC 3.5.1.18
   H2O + N-Succinyl-LL-2,6-diaminoheptanedioate → LL-2,6-Diaminoheptanedioate + Succinate  (cytosol)
   Genes: 1182697.3.529.peg

Genes: 1182697.3.2496.peg, 1182697.3.1485.peg, 1182697.3.1936.peg, 1182697.3.536.peg, 1182697.3.1699_17.peg, 1182697.3.1714_22.peg, 1182697.3.249_21.peg, A1WG_RS12840, A1WG_RS10255, A1WG_RS10330, 1182697.3.529.peg, 1182697.3.2046_8.peg, 1182697.3.2630.peg